Starch and sucrose metabolism - Aeromonas sp. ASNIH3
KEGG pathway aea00500
Organism: Aeromonas sp. ASNIH3 (Prokaryotes > Bacteria > other Gammaproteobacteria > Aeromonas)
Genes are placed on KEGG's reference pathway by orthology. The organism may not use every step.
Class: Metabolism > Carbohydrate metabolism

Glycogen biosynthesis, glucose-1P => glycogen/starch (module M00854, complete in this genome)
1. D-Glucose 1-phosphate => UDP-glucose. UTP + D-Glucose 1-phosphate <=> Diphosphate + UDP-glucose (R00289, EC 2.7.7.9). Catalysed by UTP--glucose-1-phosphate uridylyltransferase: galU (C2U39_04235).
2. UDP-glucose => Amylose. Reaction R00292. No gene is listed for this step.
3. From the substrate of step 1: D-Glucose 1-phosphate => ADP-glucose. ATP + D-Glucose 1-phosphate <=> Diphosphate + ADP-glucose (R00948, EC 2.7.7.27). Catalysed by glucose-1-phosphate adenylyltransferase: glgC (C2U39_03070), glgC (C2U39_09075).
4. ADP-glucose => Amylose. ADP-glucose + Amylose <=> ADP + Amylose (R02421, EC 2.4.1.21). Catalysed by starch synthase: C2U39_03065.
5. Amylose <=> Starch (R02110, EC 2.4.1.18). Catalysed by 1,4-alpha-glucan branching enzyme: C2U39_18505.

Glycogen degradation, glycogen => glucose-6P (module M00855, partly present)
1. Starch => D-Glucose 1-phosphate. Starch + Orthophosphate <=> Amylose + D-Glucose 1-phosphate (R02111, EC 2.4.1.1). Catalysed by glycogen phosphorylase: C2U39_11980; 4-alpha-glucanotransferase: C2U39_18510.
2. D-Glucose 1-phosphate <=> D-Glucose 6-phosphate (R08639, EC 5.4.2.2). Catalysed by phosphoglucomutase: C2U39_07225.

Further reactions
* Starch => Maltodextrin. Starch + n H2O <=> (n+1) Maltodextrin (R11261, EC 3.2.1.68). Catalysed by isoamylase: glgX (C2U39_18500).
* D-Glucose => D-Glucose 6-phosphate. ATP + D-Glucose <=> ADP + D-Glucose 6-phosphate (R00299, EC 2.7.1.2). Catalysed by glucokinase: C2U39_14490.
* D-Glucose 6-phosphate <=> D-Fructose 6-phosphate (R00771, EC 5.3.1.9). Catalysed by glucose-6-phosphate isomerase: C2U39_21110.
* alpha,alpha'-Trehalose 6-phosphate => D-Glucose + D-Glucose 6-phosphate. H2O + alpha,alpha'-Trehalose 6-phosphate <=> D-Glucose + D-Glucose 6-phosphate (R00837, EC 3.2.1.93). Catalysed by trehalose-6-phosphate hydrolase: treC (C2U39_02885).
* alpha,alpha-Trehalose => alpha,alpha'-Trehalose 6-phosphate. alpha,alpha-Trehalose + Protein N(pi)-phospho-L-histidine <=> alpha,alpha'-Trehalose 6-phosphate + Protein histidine (R02780, EC 2.7.1.201). Catalysed by sugar PTS system EIIA component: C2U39_15765; trehalose PTS system EIIBC or EIIBCA component: C2U39_02890.
* Cellobiose => D-Glucose. Cellobiose + H2O <=> 2 D-Glucose (R00306, EC 3.2.1.21). Catalysed by beta-glucosidase: C2U39_10055, C2U39_16945.
* Cellobiose => 6-Phospho-beta-D-glucosyl-(1,4)-D-glucose. Protein N(pi)-phospho-L-histidine + Cellobiose <=> Protein histidine + 6-Phospho-beta-D-glucosyl-(1,4)-D-glucose (R11172, EC 2.7.1.205). Catalysed by cellobiose PTS system EIIA component: C2U39_16970; cellobiose PTS system EIIB component: C2U39_16955; cellobiose PTS system EIIC component: C2U39_16960.
* 6-Phospho-beta-D-glucosyl-(1,4)-D-glucose => D-Glucose 6-phosphate + D-Glucose. 6-Phospho-beta-D-glucosyl-(1,4)-D-glucose + H2O <=> D-Glucose + D-Glucose 6-phosphate (R00839, EC 3.2.1.86). Catalysed by 6-phospho-beta-glucosidase: C2U39_09530, C2U39_10035, C2U39_16965.
* Cellulose => Cellodextrin. Cellulose + H2O <=> Cellulose + Cellodextrin (R11307, EC 3.2.1.4). Catalysed by endoglucanase: C2U39_16950.
* Cellodextrin => Cellobiose + D-Glucose. Cellodextrin + (n-2) H2O <=> (n-2) D-Glucose + Cellobiose (R02887, EC 3.2.1.21). Catalysed by beta-glucosidase: C2U39_10055, C2U39_16945.
* Cellodextrin <=> Cellobiose (R11308, EC 3.2.1.4). Catalysed by endoglucanase: C2U39_16950.
* Starch <=> Dextrin + Maltose (R02112, EC 3.2.1.1). Catalysed by alpha-amylase: C2U39_03810, C2U39_16410.
* Maltose => D-Glucose. Maltose + H2O <=> 2 D-Glucose (R00028, EC 3.2.1.20). Catalysed by alpha-glucosidase: C2U39_20825.
* Maltose => Maltose 6'-phosphate. Protein N(pi)-phospho-L-histidine + Maltose <=> Protein histidine + Maltose 6'-phosphate (R04111, EC 2.7.1.208). Catalysed by sugar PTS system EIIA component: C2U39_15765.
* Maltose => D-Glucose + Amylose. Amylose + n D-Glucose <=> n Maltose (R05196, EC 2.4.1.25). Catalysed by 4-alpha-glucanotransferase: C2U39_18510.
* Maltodextrin => Maltose. Maltodextrin + H2O <=> Maltose (R11262, EC 3.2.1.1). Catalysed by alpha-amylase: C2U39_03810, C2U39_16410.
* Sucrose => D-Glucose + D-Fructose. Sucrose + H2O <=> D-Fructose + D-Glucose (R00801, EC 3.2.1.20, 3.2.1.26). Catalysed by alpha-glucosidase: C2U39_20825; beta-fructofuranosidase: C2U39_14950.
* D-Fructose => D-Fructose 6-phosphate. ATP + D-Fructose <=> ADP + D-Fructose 6-phosphate (R00760, EC 2.7.1.4). Catalysed by fructokinase: C2U39_03560, C2U39_14960.
* Sucrose => Sucrose 6-phosphate. Sucrose + Protein N(pi)-phospho-L-histidine <=> Sucrose 6-phosphate + Protein histidine (R00811, EC 2.7.1.211). Catalysed by sucrose PTS system EIIBCA or EIIBC component: C2U39_14955.
* Sucrose 6-phosphate => D-Fructose + D-Glucose 6-phosphate. Sucrose 6-phosphate + H2O <=> D-Fructose + D-Glucose 6-phosphate (R03921, EC 3.2.1.26). Catalysed by beta-fructofuranosidase: C2U39_14950.
* UDP-glucose => Cellulose. UDP-glucose + Cellulose <=> UDP + Cellulose (R02889, EC 2.4.1.12). Catalysed by cellulose synthase (UDP-forming): bcsA (C2U39_18785).
* beta-D-Glucoside => D-Glucose. beta-D-Glucoside + H2O <=> D-Glucose + ROH (R03527, EC 3.2.1.21). Catalysed by beta-glucosidase: C2U39_10055, C2U39_16945.

Compounds on the reference map, across all species
UDP-glucose; D-Glucose; D-Fructose 6-phosphate; Sucrose; D-Glucose 6-phosphate; D-Fructose; D-Glucose 1-phosphate; Cellobiose; Maltose; Isomaltose; Starch; Dextran; GDP-glucose; ADP-glucose; CDP-glucose; beta-D-Glucose 1-phosphate; alpha,alpha'-Trehalose 6-phosphate; Amylose; Dextrin; Cellulose; beta-D-Glucoside; 1,3-beta-D-Glucan; Cyclomaltodextrin; alpha,alpha-Trehalose; alpha-D-Glucose 1,6-bisphosphate; Levanbiose; Cellodextrin; Maltodextrin; Sucrose 6'-phosphate; Maltose 6'-phosphate; (2,1-beta-D-Fructosyl)n; 6-Phospho-beta-D-glucosyl-(1,4)-D-glucose; 3-Ketosucrose; Levan; 1-alpha-D-[(1->4)-alpha-D-Glucosyl](n-1)-alpha-D-glucopyranoside; Sucrose 6-phosphate; alpha-Maltose 1-phosphate

Modules complete in this genome
* Glycogen biosynthesis, glucose-1P => glycogen/starch (M00854)

Related pathways
* Glycolysis / Gluconeogenesis; Amino sugar and nucleotide sugar metabolism
